Coprococcus_catus_GD7_fna_assembly_RAST_fbamodel_SEED_model (hzauzqy/Exogenous-Nutrients): Porphyrin and chlorophyll metabolism
Organism: Pseudocoprococcus catus
28 reactions and 24 genes.
The model file names no subsystems; reactions are grouped by the subsystem or pathway that their identifiers have in BiGG, VMH, KEGG or MetaCyc, so a group may be only a fragment of its pathway.

- H+ + ATP + Cob(I)yrinate diamide → Triphosphate + Adenosyl cobyrinate diamide in the cytosol_0. ATP:cob(I)yrinic acid-a,c-diamide Cobeta-adenosyltransferase (EC 2.5.1.17), encoded by COBRAProtein308 [Coprococcus_catus_GD7.fna_assembly.RAST.CDS.3426] or COBRAProtein307 [Coprococcus_catus_GD7.fna_assembly.RAST.CDS.1440].
- 4 ATP + 4 H2O + Adenosyl cobyrinate diamide + 4 L-Glutamine → 4 H+ + 4 ADP + 4 Phosphate + 4 L-Glutamate + Adenosylcobyric acid in the cytosol_0. adenosylcobyric acid synthase (glutamine-hydrolysing) (EC 6.3.5.10), encoded by COBRAProtein139 [Coprococcus_catus_GD7.fna_assembly.RAST.CDS.1206].
- ATP + (R)-1-Aminopropan-2-yl phosphate + Adenosylcobyric acid → H+ + ADP + Phosphate + Adenosyl cobinamide phosphate in the cytosol_0. adenosylcobyric acid:(R)-1-aminopropan-2-yl phosphate ligase (EC 6.3.1.10), encoded by COBRAProtein289 [Coprococcus_catus_GD7.fna_assembly.RAST.CDS.1205].
- Adenosyl cobinamide phosphate + GTP → PPi + H+ + Adenosylcobinamide-GDP in the cytosol_0. Adenosyl cobinamide phosphate guanyltransferase (EC 2.7.7.62), encoded by COBRAProtein386 [Coprococcus_catus_GD7.fna_assembly.RAST.CDS.1201].
- Adenosylcobinamide-GDP + alpha-Ribazole ⇌ H+ + GMP + Calomide in the cytosol_0. Adenosylcobalamin 5'-phosphate synthase (EC 2.7.8.26), encoded by COBRAProtein647 [Coprococcus_catus_GD7.fna_assembly.RAST.CDS.1202].
- ATP + Adenosylcobyric acid + 1-Aminopropan-2-ol → H+ + ADP + Phosphate + Adenosyl cobinamide in the cytosol_0. adenosylcobyric acid:(R)-1-aminopropan-2-ol ligase (ADP-forming) (EC 6.3.1.10), encoded by COBRAProtein289 [Coprococcus_catus_GD7.fna_assembly.RAST.CDS.1205].
- ATP + Adenosyl cobinamide → H+ + ADP + Adenosyl cobinamide phosphate in the cytosol_0. Adenosyl cobinamide kinase (EC 2.7.1.156), encoded by COBRAProtein386 [Coprococcus_catus_GD7.fna_assembly.RAST.CDS.1201].
- GTP + Adenosyl cobinamide → H+ + GDP + Adenosyl cobinamide phosphate in the cytosol_0. rxn04413 (EC 2.7.1.156), encoded by COBRAProtein386 [Coprococcus_catus_GD7.fna_assembly.RAST.CDS.1201].
- 2 5-Aminolevulinate → H+ + 2 H2O + Porphobilinogen in the cytosol_0. 5 aminolevulinate hydro lyase adding 5 aminolevulinate and cyclizing porphobilinogen forming (EC 4.2.1.24), encoded by COBRAProtein377 [Coprococcus_catus_GD7.fna_assembly.RAST.CDS.3334].
- H2O + 4 Porphobilinogen → 4 NH3 + Hydroxymethylbilane in the cytosol_0. porphobilinogen 4 2 carboxyethyl 3 carboxymethylpyrrol 2 ylmethyltransferase hydrolysing (EC 2.5.1.61, 4.3.1.8), encoded by COBRAProtein290 [Coprococcus_catus_GD7.fna_assembly.RAST.CDS.3333].
- Hydroxymethylbilane → H2O + UroporphyrinogenIII in the cytosol_0. Hydroxymethylbilane hydro-lyase(cyclizing) (EC 4.2.1.75), encoded by unknown gene.
- NAD + Precorrin 2 ⇌ 2 H+ + NADH + Sirohydrochlorin in the cytosol_0. S-Adenosyl-L-methionine:uroporphyrin-III C-methyltransferase (EC 1.3.1.76), encoded by COBRAProtein383 [Coprococcus_catus_GD7.fna_assembly.RAST.CDS.3332].
- Sirohydrochlorin + Co2+ ⇌ 2 H+ + Cobalt-precorrin 2 in the cytosol_0. sirohydrochlorin cobalt-lyase (EC 4.99.1.3), encoded by COBRAProtein607 [Coprococcus_catus_GD7.fna_assembly.RAST.CDS.2084] or COBRAProtein605 [Coprococcus_catus_GD7.fna_assembly.RAST.CDS.1049] or COBRAProtein606 [Coprococcus_catus_GD7.fna_assembly.RAST.CDS.1050].
- S-Adenosyl-L-methionine + Cobalt-precorrin 2 ⇌ H+ + S-Adenosyl-homocysteine + Cobalt-factor III in the cytosol_0. S-adenosyl-L-methionine:cobalt-factor-II C20-methyltransferase (EC 2.1.1.151), encoded by COBRAProtein730 [Coprococcus_catus_GD7.fna_assembly.RAST.CDS.1271].
- S-Adenosyl-L-methionine + Cobalt-precorrin 4 ⇌ H+ + S-Adenosyl-homocysteine + Cobalt-precorrin 5 in the cytosol_0. cobalt-precorrin-4 methyltransferase (EC 2.1.1.133), encoded by COBRAProtein219 [Coprococcus_catus_GD7.fna_assembly.RAST.CDS.1272].
- S-Adenosyl-L-methionine + Cobalt-precorrin 5B ⇌ H+ + S-Adenosyl-homocysteine + Cobalt-precorrin 6 in the cytosol_0. S adenosyl L methionine cobalt precorrin 5B C1 methyltransferase (EC 2.1.1.195), encoded by COBRAProtein631 [Coprococcus_catus_GD7.fna_assembly.RAST.CDS.1270].
- S-Adenosyl-L-methionine + Cobalt-precorrin 3 ⇌ Cobalt-precorrin 4 + S-Adenosyl-homocysteine in the cytosol_0. precorrin-3B C17-methyltransferase (EC 2.1.1.131), encoded by COBRAProtein691 [Coprococcus_catus_GD7.fna_assembly.RAST.CDS.1274].
- H+ + NADPH + Cobalt-precorrin 6 ⇌ NADP + Cobalt-precorrin 6B in the cytosol_0. precorrin-6A reductase (EC 1.3.1.54), encoded by COBRAProtein735 [Coprococcus_catus_GD7.fna_assembly.RAST.CDS.1198].
- H2O + Cobalt-precorrin 5 ⇌ Acetaldehyde + Cobalt-precorrin 5B in the cytosol_0. cobalt precorrin 5A acylhydrolase (EC 3.7.1.12), encoded by COBRAProtein556 [Coprococcus_catus_GD7.fna_assembly.RAST.CDS.1273].
- 2 H+ + Siroheme ⇌ Sirohydrochlorin + Fe2+ in the cytosol_0. S-Adenosyl-L-methionine:uroporphyrin-III C-methyltransferase (EC 4.99.1.4), encoded by COBRAProtein383 [Coprococcus_catus_GD7.fna_assembly.RAST.CDS.3332].
- H+ + L-Threonine phosphate → CO2 + (R)-1-Aminopropan-2-yl phosphate in the cytosol_0. L-threonine-O-3-phosphate carboxy-lyase (EC 4.1.1.81), encoded by COBRAProtein384 [Coprococcus_catus_GD7.fna_assembly.RAST.CDS.826].
- 5-Aminolevulinate ⇌ L-Glutamate1-semialdehyde in the cytosol_0. (S)-4-Amino-5-oxopentanoate 4,5-aminomutase (EC 5.4.3.8), encoded by COBRAProtein403 [Coprococcus_catus_GD7.fna_assembly.RAST.CDS.3335].
- 2 H+ + Cobalt-precorrin 8 ⇌ Cobyrinate in the cytosol_0. precorrin-8X methylmutase (EC 5.4.1.2, 5.4.99.60), encoded by COBRAProtein419 [Coprococcus_catus_GD7.fna_assembly.RAST.CDS.1207].
- 2 ATP + 2 H2O + 2 L-Glutamine + Cobyrinate → 2 H+ + 2 ADP + 2 Phosphate + 2 L-Glutamate + Cob(II)yrinate diamide in the cytosol_0. cobyrinate L glutamine amido ligase ADP forming (EC 6.3.5.11), encoded by COBRAProtein138 [Coprococcus_catus_GD7.fna_assembly.RAST.CDS.1199].
- H+ + ATP + Cobinamide → Triphosphate + Adenosyl cobinamide in the cytosol_0. ATP:cobinamide Cobeta-adenosyltransferase (EC 2.5.1.17), encoded by COBRAProtein308 [Coprococcus_catus_GD7.fna_assembly.RAST.CDS.3426] or COBRAProtein307 [Coprococcus_catus_GD7.fna_assembly.RAST.CDS.1440].
- ATP + Cbl → Triphosphate + Calomide in the cytosol_0. ATP:cob(I)alamin Co-beta-adenosyltransferase (EC 2.5.1.17), encoded by COBRAProtein307 [Coprococcus_catus_GD7.fna_assembly.RAST.CDS.1440] or COBRAProtein308 [Coprococcus_catus_GD7.fna_assembly.RAST.CDS.3426].
- Nicotinate ribonucleotide + Dimethylbenzimidazole ⇌ H+ + Niacin + alpha-Ribazole 5'-phosphate in the cytosol_0. Nicotinate nucleotide dimethylbenzimidazole phospho D ribosyltransferase (EC 2.4.2.21), encoded by COBRAProtein689 [Coprococcus_catus_GD7.fna_assembly.RAST.CDS.1200].
- H2O + alpha-Ribazole 5'-phosphate → Phosphate + alpha-Ribazole in the cytosol_0. alpha-ribazole 5-phosphate phosphatase (EC 3.1.3.73), encoded by COBRAProtein636 [Coprococcus_catus_GD7.fna_assembly.RAST.CDS.1204].

Genes: COBRAProtein219, COBRAProtein289, COBRAProtein290, COBRAProtein308, COBRAProtein307, COBRAProtein377, COBRAProtein383, COBRAProtein384, COBRAProtein386, COBRAProtein403, COBRAProtein139, COBRAProtein419, COBRAProtein556, COBRAProtein607, COBRAProtein605, COBRAProtein606, COBRAProtein631, COBRAProtein636, COBRAProtein647, COBRAProtein138, COBRAProtein689, COBRAProtein691, COBRAProtein735, COBRAProtein730